RBC3P_expanded_PC_RBComics_G6PD (akey7/RBC-GEM-akey7): Exchange and demand reactions
Organism: an organism or community that the file does not name
1 reaction.

Boundary reactions, cytosol, leaves the system: Total Budget Constraint.